One subsystem of Gut microbiome atlas model msp_0573, a genome-scale metabolic model of Eggerthella lenta (metagenomic species pangenome msp_0573): 11 reactions.
The model file names no subsystems; reactions are grouped by the subsystem or pathway that their identifiers have in BiGG, VMH, KEGG or MetaCyc, so a group may be only a fragment of its pathway.

1. 5,10-methylenetetrahydrofolate:NADP+ oxidoreductase, EC 1.5.1.5
   NADP + 5-10-Methylenetetrahydrofolate <-> NADPH + 5-10-Methenyltetrahydrofolate  (cytosol)

2. 5,10-Methenyltetrahydrofolate 5-hydrolase(decyclizing), EC 3.5.4.9, 6.3.4.3
   H2O + 5-10-Methenyltetrahydrofolate <-> H+ + 10-Formyltetrahydrofolate  (cytosol)

3. 10-Formyltetrahydrofolate:L-methionyl-tRNA N-formyltransferase, EC 2.1.2.9
   10-Formyltetrahydrofolate + L-Methionyl-tRNA -> H+ + Tetrahydrofolate + N-Formylmethionyl-tRNA  (cytosol)

4. Formate:tetrahydrofolate ligase (ADP-forming), EC 3.5.4.9, 6.3.4.3
   ATP + Formate + Tetrahydrofolate -> ADP + Phosphate + 10-Formyltetrahydrofolate  (cytosol)

5. 5,6,7,8-Tetrahydrofolate:NAD+ oxidoreductase, EC 1.5.1.3
   2 NAD + Tetrahydrofolate <-> 2 NADH + 2 H+ + Folate  (cytosol)

6. rxn03005, EC 2.1.2.2
   H2O + 5-10-Methenyltetrahydrofolate + GAR -> 2 H+ + Tetrahydrofolate + N-Formyl-GAR  (cytosol)

7. 5-methyltetrahydrofolate:NADP+ oxidoreductase, EC 1.5.1.20, 1.7.99.5
   NADPH + H+ + 5-10-Methylenetetrahydrofolate -> NADP + 5-Methyltetrahydrofolate  (cytosol)

8. 5-Formyltetrahydrofolate cyclo-ligase (ADP-forming), EC 6.3.3.2
   ATP + 5-Formyltetrahydrofolate -> ADP + Phosphate + 5-10-Methenyltetrahydrofolate  (cytosol)

9. 5-Formiminotetrahydrofolate ammonia-lyase (cyclizing), EC 4.3.1.4
   2 H+ + 5-Formiminotetrahydrofolate -> NH3 + 5-10-Methenyltetrahydrofolate  (cytosol)

10. 5-Formyltetrahydrofolate:L-glutamate N-formiminotransferase, EC 2.1.2.5
   L-Glutamate + 5-Formyltetrahydrofolate -> H+ + Tetrahydrofolate + N-Formyl-L-glutamate  (cytosol)

11. 5-methyltetrahydrofolate:NAD+ oxidoreductase, EC 1.5.1.20
   NADH + H+ + 5-10-Methylenetetrahydrofolate -> NAD + 5-Methyltetrahydrofolate  (cytosol)

Subsystem: One carbon pool by folate